Salinibacter ruber DSM 13855 (ModelSEED/ProjectNotebooks): Nicotinate and nicotinamide metabolism
Organism: Salinibacter ruber DSM 13855
13 reactions and 13 genes.
The model file names no subsystems; reactions are grouped by the subsystem or pathway that their identifiers have in BiGG, VMH, KEGG or MetaCyc, so a group may be only a fragment of its pathway.

1. N-Ribosylnicotinamide:orthophosphate ribosyltransferase (rxn01646), EC 2.4.2.1
   N-Ribosylnicotinamide + Phosphate <=> Nicotinamide + Ribose 1-phosphate  (cytosol)
   Genes: peg_641 or peg_2017

2. Nicotinamide amidohydrolase (rxn00938), EC 3.5.1.19, 3.5.1.4
   H2O + Nicotinamide => Niacin + NH3  (cytosol)
   Genes: peg_1375

3. Nicotinate D-ribonucleoside:orthophosphate ribosyltransferase (rxn01647), EC 2.4.2.1
   Phosphate + Nicotinate D-ribonucleoside <=> Niacin + Ribose 1-phosphate  (cytosol)
   Genes: peg_641 or peg_2017

4. Nicotinate D-ribonucleotide:pyrophosphate phosphoribosyltransferase (rxn01265), EC 2.4.2.11
   Nicotinate ribonucleotide + PPi <=> Niacin + H+ + PRPP  (cytosol)
   Genes: peg_315

5. Nicotinate-nucleotide:pyrophosphate phosphoribosyltransferase (rxn02402), EC 2.4.2.19
   Quinolinate + 2 H+ + PRPP => CO2 + Nicotinate ribonucleotide + PPi  (cytosol)
   Genes: peg_1808

6. ATP:nicotinamide-nucleotide adenylyltransferase (rxn02155), EC 2.7.7.1, 2.7.7.18
   ATP + Nicotinate ribonucleotide <=> Deamido-NAD + PPi  (cytosol)
   Genes: peg_1958

7. Deamino-NAD+:ammonia ligase (AMP-forming) (rxn00138), EC 6.3.1.5, 6.3.5.1
   Deamido-NAD + NH3 + ATP => NAD + AMP + PPi  (cytosol)
   Genes: peg_368

8. Deamido-NAD+:L-glutamine amido-ligase (AMP-forming) (rxn00190), EC 6.3.5.1
   H2O + Deamido-NAD + ATP + L-Glutamine => L-Glutamate + NAD + AMP + PPi  (cytosol)
   Genes: peg_368

9. L-aspartate oxidase (rxn00338), EC 1.4.3.16
   O2 + L-Aspartate => Iminoaspartate + H+ + H2O2  (cytosol)
   Genes: peg_1809

10. quinolinate synthase (rxn02988), EC 2.5.1.72
   Glycerone-phosphate + Iminoaspartate => 2 H2O + Quinolinate + Phosphate + H+  (cytosol)
   Genes: peg_1807

11. ATP:nicotinamide-nucleotide adenylyltransferase (rxn00105), EC 2.7.7.1, 2.7.7.18
   ATP + Nicotinamide ribonucleotide <=> NAD + PPi  (cytosol)
   Genes: peg_1958

12. ATP:NAD+ 2'-phosphotransferase (rxn00077), EC 2.7.1.23
   ATP + NAD <=> ADP + NADP  (cytosol)
   Genes: peg_1520

13. NADPH:NAD+ oxidoreductase (B-specific) (rxn00083), EC 1.6.1.1, 1.6.1.2, 1.6.1.3
   NADPH + NAD <=> NADH + NADP  (cytosol)
   Genes: peg_2088 and peg_2087 and peg_2086